Folate Metabolism in an organism or community that the file does not name
Subsystem of strep_therm (SystemsBioinformatics/dynamic-community-fba), a genome-scale metabolic model of an organism or community that the file does not name. It holds 8 reactions and 6 genes.
The model file names no subsystems; reactions are grouped by the subsystem or pathway that their identifiers have in BiGG, VMH, KEGG or MetaCyc, so a group may be only a fragment of its pathway.

- ATP + L Glutamate + 5 6 7 8 Tetrahydrofolate ⇌ ADP + H + Phosphate + Tetrahydrofolyl Glu 2 in the cytoplasm. Tetrahydrofolate:L-glutamate gamma-ligase (ADP-forming) (EC 6.3.2.17), encoded by CH8_0460 or CH8_1633.
- ATP + Formate + 5 6 7 8 Tetrahydrofolate → 10 Formyltetrahydrofolate + ADP + Phosphate in the cytoplasm. formate-tetrahydrofolate ligase, encoded by CH8_0878.
- H2O + 5 10 Methenyltetrahydrofolate ⇌ 10 Formyltetrahydrofolate + H in the cytoplasm. methenyltetrahydrofolate cyclohydrolase (EC 1.5.1.15, 3.5.4.9), encoded by CH8_0678.
- 2 Amino 4 hydroxy 6 hydroxymethyl 7 8 dihydropteridine + ATP → 2 Amino 4 hydroxy 6 hydroxymethyl 7 8 dihydropteridine diphosphate + AMP + H in the cytoplasm. 2-amino-4-hydroxy-6-hydroxymethyldihydropteridine diphosphokinase, encoded by CH8_1627.
- 5 Formyltetrahydrofolate + ATP → ADP + 5 10 Methenyltetrahydrofolate + Phosphate in the cytoplasm. 5-formethyltetrahydrofolate cyclo-ligase (EC 6.3.3.2), encoded by CH8_1941.
- 5 10 Methylenetetrahydrofolate + NADP+ ⇌ 5 10 Methenyltetrahydrofolate + Nicotinamide adenine dinucleotide phosphate reduced in the cytoplasm. methylenetetrahydrofolate dehydrogenase (NADP) (EC 1.5.1.5), encoded by CH8_0678.
- 7 8 Dihydrofolate + NADP+ ⇌ Folate + Nicotinamide adenine dinucleotide phosphate reduced in the cytoplasm. dihydrofolate reductase, no gene assigned.
- 5 Methyltetrahydrofolate + NADP+ ⇌ 2 H + 5 10 Methylenetetrahydrofolate + Nicotinamide adenine dinucleotide phosphate reduced in the cytoplasm. methylenetetrahydrofolate reductase  (NADPH), no gene assigned.

Genes: CH8_0460, CH8_1633, CH8_0678, CH8_0878, CH8_1627, CH8_1941